Path2Models BMID000000140538: Toluene degradation
Organism: Pediococcus pentosaceus (strain ATCC 25745 / 183-1w)
1 reaction and 1 gene.
The model assigns no subsystems; reactions are grouped by the KEGG pathway of their KEGG reaction, so a group may be only a fragment of its pathway. Arrows are two-way because the pipeline did not curate directions.

- H(+) + NADH(2-) + benzaldehyde <-> benzyl alcohol + NAD(+) in the intracellular. Aromatic alcohol:NAD+ oxidoreductase (EC 1.1.1.1, 1.1.1.245, 1.1.1.90), encoded by PEPE_RS00895.